Benzoate degradation in Acinetobacter baumannii TYTH-1
Subsystem of Path2Models BMID000000142674, a genome-scale metabolic model of Acinetobacter baumannii TYTH-1. It holds 17 reactions and 33 genes.
The model assigns no subsystems; reactions are grouped by the KEGG pathway of their KEGG reaction, so a group may be only a fragment of its pathway. Arrows are two-way because the pipeline did not curate directions.

1. (S)-3-Hydroxybutanoyl-CoA hydro-lyase (MNXR1863_i), EC 4.2.1.-, 4.2.1.116, 4.2.1.17, 4.2.1.55
   H2O + crotonoyl-CoA(4-) ⇌ (S)-3-hydroxybutanoyl-CoA(4-)  (intracellular)
   Genes: M3Q_1702 or M3Q_3339 or M3Q_339 or M3Q_566
   KEGG R03026

2. (S)-3-Hydroxybutanoyl-CoA:NADP+ oxidoreductase (MNXR5688_i), EC 1.1.1.157, 1.1.1.35
   H(+) + acetoacetyl-CoA(4-) + NADPH ⇌ (S)-3-hydroxybutanoyl-CoA(4-) + NADP(+)  (intracellular)
   Genes: M3Q_1704 or M3Q_1749 or M3Q_3339 or M3Q_566
   KEGG R01976

3. 4-hydroxybenzoate,NADPH:oxygen oxidoreductase (3-hydroxylating) (MNXR230_i), EC 1.14.13.2, 1.14.13.33
   H2O + 3,4-dihydroxybenzoate + NADP(+) ⇌ H(+) + 4-hydroxybenzoate + dioxygen + NADPH  (intracellular)
   Genes: M3Q_1732
   KEGG R01298

4. 4-hydroxybenzoate,NADH:oxygen oxidoreductase (3-hydroxylating) (MNXR14769_i), EC 1.14.13.33
   H2O + 3,4-dihydroxybenzoate + NAD(+) ⇌ H(+) + NADH(2-) + 4-hydroxybenzoate + dioxygen  (intracellular)
   Genes: M3Q_1732
   KEGG R01296

5. benzene,NADH:oxygene 1,2-oxidoreductase (MNXR7517_i), EC 1.14.12.3
   H(+) + NADH(2-) + benzene + dioxygen ⇌ cis-1,2-dihydrobenzene-1,2-diol + NAD(+)  (intracellular)
   Genes: M3Q_1244
   KEGG R03543

6. (1R,6S)-1,6-dihydroxycyclohexa-2,4-diene-1-carboxylate:NAD+ oxidoreductase (decarboxylating) (MNXR989_i), EC 1.3.1.25
   NADH(2-) + CO(2) + catechol ⇌ (1R,6S)-1,6-dihydroxycyclohexa-2,4-diene-1-carboxylate + NAD(+)  (intracellular)
   Genes: M3Q_1568
   KEGG R00813

7. R05621 (MNXR986_i), EC 1.14.12.10
   H(+) + NADH(2-) + benzoate + dioxygen ⇌ (1R,6S)-1,6-dihydroxycyclohexa-2,4-diene-1-carboxylate + NAD(+)  (intracellular)
   Genes: M3Q_1569 or M3Q_1570 or M3Q_1571
   KEGG R05621

8. R05622 (MNXR16233_i), EC 1.14.12.10
   H(+) + benzoate + dioxygen + NADPH ⇌ (1R,6S)-1,6-dihydroxycyclohexa-2,4-diene-1-carboxylate + NADP(+)  (intracellular)
   Genes: M3Q_1569 or M3Q_1570 or M3Q_1571
   KEGG R05622

9. Protocatechuate:oxygen 3,4-oxidoreductase (decyclizing) (MNXR4119_i), EC 1.13.11.3
   2 H(+) + 3-carboxy-cis,cis-muconate(3-) ⇌ 3,4-dihydroxybenzoate + dioxygen  (intracellular)
   Genes: M3Q_2342 or M3Q_2343
   KEGG R01631

10. Catechol:oxygen 1,2-oxidoreductase(decyclizing) (MNXR1048_i), EC 1.13.11.1
   2 H(+) + cis,cis-muconate ⇌ catechol + dioxygen  (intracellular)
   Genes: M3Q_2306
   KEGG R00817

11. Acetyl-CoA:acetyl-CoA C-acetyltransferase (MNXR341_i), EC 2.3.1.16, 2.3.1.9
   CoA + acetoacetyl-CoA(4-) ⇌ 2 acetyl-CoA(4-)  (intracellular)
   Genes: M3Q_1748 or M3Q_2118 or M3Q_2505 or M3Q_3329 or M3Q_3338
   KEGG R00238

12. 2-Carboxy-2,5-dihydro-5-oxofuran-2-acetate lyase (decyclizing) (MNXR3655_i), EC 5.5.1.2
   H(+) + 3-carboxy-cis,cis-muconate(3-) ⇌ 2-(carboxylatomethyl)-5-oxo-2,5-dihydro-2-furoate(2-)  (intracellular)
   Genes: M3Q_2347
   KEGG R03307

13. 4-Carboxymuconolactone carboxy-lyase (MNXR228_i), EC 4.1.1.44
   H(+) + 2-(carboxylatomethyl)-5-oxo-2,5-dihydro-2-furoate(2-) ⇌ CO(2) + 5-oxo-4,5-dihydro-2-furylacetate  (intracellular)
   Genes: M3Q_1728 or M3Q_2344 or M3Q_2800
   KEGG R03470

14. 4-carboxymethylbut-3-en-4-olide enol-lactonohydrolase (MNXR4008_i), EC 3.1.1.24
   H2O + 5-oxo-4,5-dihydro-2-furylacetate ⇌ H(+) + 3-oxoadipate  (intracellular)
   Genes: M3Q_2310 or M3Q_2346
   KEGG R02991

15. Succinyl-CoA:3-oxoadipate CoA-transferase (MNXR184_i), EC 2.8.3.6
   3-oxoadipate + succinyl-CoA(5-) ⇌ 3-oxoadipyl-CoA(5-) + succinate(2-)  (intracellular)
   Genes: M3Q_1754 or M3Q_1755 or M3Q_2307 or M3Q_2349 or M3Q_2350
   KEGG R02990

16. 5-oxo-2,5-dihydrofuran-2-acetate delta3-delat2-isomerase (MNXR3657_i), EC 5.3.3.4
   5-oxo-2,5-dihydro-2-furylacetate ⇌ 5-oxo-4,5-dihydro-2-furylacetate  (intracellular)
   Genes: M3Q_2305
   KEGG R04260, R06990

17. 2,5-Dihydro-5-oxofuran-2-acetate lyase (decyclizing) (MNXR3656_i), EC 5.5.1.1
   H(+) + cis,cis-muconate ⇌ 5-oxo-2,5-dihydro-2-furylacetate  (intracellular)
   Genes: M3Q_2304
   KEGG R03959, R06989

Genes: M3Q_1702, M3Q_3339, M3Q_339, M3Q_566, M3Q_1748, M3Q_2118, M3Q_2505, M3Q_3329, M3Q_3338, M3Q_1244, M3Q_1732, M3Q_2342, M3Q_2343, M3Q_2347, M3Q_1728, M3Q_2344, M3Q_2800, M3Q_1704, M3Q_1749, M3Q_1568, M3Q_2310, M3Q_2346, M3Q_2305, M3Q_2304, M3Q_2306, M3Q_1569, M3Q_1570, M3Q_1571, M3Q_1754, M3Q_1755, M3Q_2307, M3Q_2349, M3Q_2350